Vitamin B2 metabolism in Escherichia coli ATCC 700728
Subsystem of AGORA2 Escherichia coli ATCC 700728, a genome-scale metabolic model of Escherichia coli ATCC 700728, version 2.01. It holds 15 reactions and 20 genes.

reaction | equation | compartment | EC | gene rule | PMID
DB4PS: 3,4-Dihydroxy-2-butanone-4-phosphate synthase | D-ribulose 5-phosphate(2-) -> 3,4-dihydroxy-2-butanone 4-phosphate + Formate + proton | cytosol | 4.1.99.12 | 1051353.3.3620_6.peg | -
RBFSa: riboflavin synthase | 4-(1-D-Ribitylamino)-5-aminouracil + 3,4-dihydroxy-2-butanone 4-phosphate -> 6,7-Dimethyl-8-(1-D-ribityl)lumazine + 2 Water + hydrogenphosphate | cytosol | 2.5.1.9 | 1051353.3.547_8.peg | -
RBFSb: riboflavin synthase | 2 6,7-Dimethyl-8-(1-D-ribityl)lumazine -> 4-(1-D-Ribitylamino)-5-aminouracil + Riboflavin | cytosol | 2.5.1.9 | 1051353.3.2064_10.peg | -
RBFK: Riboflavin Kinase | ATP + Riboflavin -> ADP + FMN + proton | cytosol | 2.7.1.26 | 1051353.3.75_19_17.peg | -
ACP1_FMN_: Acid Phosphatase (FMN) | FMN + Water -> hydrogenphosphate + Riboflavin | cytosol | 3.1.3.2 | WP_000985542.1 or WP_000114286.1 | -
FMNAT: FMN Adenylyltransferase | ATP + FMN + proton -> Flavin adenine dinucleotide oxidized + Diphosphate | cytosol | 2.7.7.2 | 1051353.3.75_19_17.peg | -
FMNRx: FMN reductase | FMN + proton + Nicotinamide adenine dinucleotide - reduced -> Reduced FMN + Nicotinamide adenine dinucleotide | cytosol | 1.5.1.29 | BC33_RS17455 or WP_001028095.1 | -
DHPPDA2: diaminohydroxyphosphoribosylaminopryrimidine deaminase (25drapp) | 2,5-Diamino-6-(ribosylamino)-4-(3H)-pyrimidinone 5-phosphate + Water + proton -> 5-Amino-6-(5-phosphoribosylamino)uracil + Ammonium | cytosol | 3.5.4.26 | 1051353.3.546_2_5.peg | -
APRAUR: 5-amino-6-(5-phosphoribosylamino)uracil reductase | 5-Amino-6-(5-phosphoribosylamino)uracil + proton + Nicotinamide adenine dinucleotide phosphate - reduced -> 5-Amino-6-(5-phosphoribitylamino)uracil + Nicotinamide adenine dinucleotide phosphate | cytosol | 1.1.1.193 | 1051353.3.546_2_5.peg | -
PMDPHT: pyrimidine phosphatase | 5-Amino-6-(5-phosphoribitylamino)uracil + Water -> 4-(1-D-Ribitylamino)-5-aminouracil + hydrogenphosphate | cytosol | 3.1.3.- | WP_001302045.1 | -
FERO: Ferroxidase | 4 Fe2+ + 4 proton + O2 -> 4 Fe3+ + 2 Water | cytosol | 1.16.3.1 | BC33_RS18650 | -
GTPCII: GTP cyclohydrolase II | GTP + 3 Water -> 2,5-Diamino-6-hydroxy-4-(5-phosphoribosylamino)-pyrimidine + Formate + 2 proton + Diphosphate | cytosol | 3.5.4.25 | 1051353.3.1715.peg | -
DHPPDA: diaminohydroxyphosphoribosylaminopyrimidine deaminase | 2,5-Diamino-6-hydroxy-4-(5-phosphoribosylamino)-pyrimidine + Water + proton -> 5-Amino-6-(5-phosphoribosylamino)uracil + Ammonium | cytosol | 3.5.4.26 | (BC33_RS20640 and BC33_RS20640) or (WP_000012247.1 or BC33_RS07730) | -
GTPDPK: GTP diphosphokinase | ATP + GTP -> AMP + Guanosine 3-diphosphate 5-triphosphate + proton | cytosol | 2.7.6.5 | BC33_RS08265 or BC33_RS04140 or WP_000226815.1 | -
NTD5_a: 5-Nucleotidase (dTMP) | Water + NMN -> hydrogenphosphate + N-Ribosylnicotinamide | cytosol | 3.1.3.35, 3.1.3.5, 3.1.3.89 | BC33_RS20310 or BC33_RS0125840 | -

Genes: WP_000985542.1, WP_000114286.1, 1051353.3.546_2_5.peg, 1051353.3.3620_6.peg, BC33_RS20640, WP_000012247.1, BC33_RS07730, BC33_RS18650, 1051353.3.75_19_17.peg, BC33_RS17455, WP_001028095.1, 1051353.3.1715.peg, BC33_RS08265, BC33_RS04140, WP_000226815.1, BC33_RS20310, BC33_RS0125840, WP_001302045.1, 1051353.3.547_8.peg, 1051353.3.2064_10.peg